A KEGG organism pathway
Organism: Mycobacterium leprae Br4923 (Prokaryotes > Bacteria > Actinomycetota > Mycobacterium)
Derived from the reference map by orthology, which does not show that the pathway is active here.
Only part of this genome's gene assignments is listed here.

Reaction sequence 1
1. Pyruvate => (S)-2-Acetolactate. (S)-2-Acetolactate + CO2 <=> 2 Pyruvate (R00226, EC 2.2.1.6). Catalysed by acetolactate synthase I/II/III large subunit: ilvX (MLBr00354), ilvB (MLBr01696); acetolactate synthase I/III small subunit: ilvN (MLBr01695).
2. (S)-2-Acetolactate <=> 3-Hydroxy-3-methyl-2-oxobutanoic acid (R05071, EC 1.1.1.86). Catalysed by ketol-acid reductoisomerase: ilvC (MLBr01694).
3. 3-Hydroxy-3-methyl-2-oxobutanoic acid => (R)-2,3-Dihydroxy-3-methylbutanoate. (R)-2,3-Dihydroxy-3-methylbutanoate + NADP+ <=> 3-Hydroxy-3-methyl-2-oxobutanoic acid + NADPH + H+ (R04440, EC 1.1.1.86). Catalysed by ketol-acid reductoisomerase: ilvC.
  Alternative to steps 2-3: (S)-2-Acetolactate => (R)-2,3-Dihydroxy-3-methylbutanoate. (R)-2,3-Dihydroxy-3-methylbutanoate + NADP+ <=> (S)-2-Acetolactate + NADPH + H+ (R04439, EC 1.1.1.86). Catalysed by ketol-acid reductoisomerase: ilvC.
4. (R)-2,3-Dihydroxy-3-methylbutanoate => 3-Methyl-2-oxobutanoic acid. (R)-2,3-Dihydroxy-3-methylbutanoate <=> 3-Methyl-2-oxobutanoic acid + H2O (R04441, EC 4.2.1.9). Catalysed by dihydroxy-acid dehydratase: ilvD (MLBr02608).
5. 3-Methyl-2-oxobutanoic acid <=> L-Valine. L-Valine + 2-Oxoglutarate <=> 3-Methyl-2-oxobutanoic acid + L-Glutamate (R01214, EC 2.6.1.42). Catalysed by branched-chain amino acid aminotransferase: ilvE (MLBr00866).
6. New starting compound: 2-Oxobutanoate => (S)-2-Aceto-2-hydroxybutanoate. Pyruvate + 2-Oxobutanoate <=> (S)-2-Aceto-2-hydroxybutanoate + CO2 (R08648, EC 2.2.1.6). Catalysed by acetolactate synthase I/II/III large subunit: ilvX, ilvB; acetolactate synthase I/III small subunit: ilvN.
7. (S)-2-Aceto-2-hydroxybutanoate <=> (R)-3-Hydroxy-3-methyl-2-oxopentanoate (R05069, EC 1.1.1.86). Catalysed by ketol-acid reductoisomerase: ilvC.
8. (R)-3-Hydroxy-3-methyl-2-oxopentanoate => (R)-2,3-Dihydroxy-3-methylpentanoate. (R)-2,3-Dihydroxy-3-methylpentanoate + NADP+ <=> (R)-3-Hydroxy-3-methyl-2-oxopentanoate + NADPH + H+ (R05068, EC 1.1.1.86). Catalysed by ketol-acid reductoisomerase: ilvC.
9. (R)-2,3-Dihydroxy-3-methylpentanoate => (S)-3-Methyl-2-oxopentanoic acid. (R)-2,3-Dihydroxy-3-methylpentanoate <=> (S)-3-Methyl-2-oxopentanoic acid + H2O (R05070, EC 4.2.1.9). Catalysed by dihydroxy-acid dehydratase: ilvD.
10. (S)-3-Methyl-2-oxopentanoic acid <=> L-Isoleucine. L-Isoleucine + 2-Oxoglutarate <=> (S)-3-Methyl-2-oxopentanoic acid + L-Glutamate (R02199, EC 2.6.1.42). Catalysed by branched-chain amino acid aminotransferase: ilvE.

Reaction sequence 2
1. Oxaloacetate + Acetyl-CoA => Citrate. Citrate + CoA <=> Acetyl-CoA + H2O + Oxaloacetate (R00351, EC 2.3.3.1). Catalysed by citrate synthase: gltA2 (MLBr02130).
2. Citrate => Isocitrate. Citrate <=> cis-Aconitate + H2O (R01325, EC 4.2.1.3). Catalysed by aconitate hydratase A / 2-methylisocitrate dehydratase: acn (MLBr01814). Then: Isocitrate <=> cis-Aconitate + H2O (R01900, EC 4.2.1.3). Catalysed by aconitate hydratase A / 2-methylisocitrate dehydratase: acn. Alternatively: Citrate <=> Isocitrate (R01324, EC 4.2.1.3). Catalysed by aconitate hydratase A / 2-methylisocitrate dehydratase: acn.
3. Isocitrate => 2-Oxoglutarate. Isocitrate + NADP+ <=> Oxalosuccinate + NADPH + H+ (R01899, EC 1.1.1.42). Catalysed by isocitrate dehydrogenase: icd2 (MLBr02672). Then: Oxalosuccinate <=> 2-Oxoglutarate + CO2 (R00268, EC 1.1.1.42). Catalysed by isocitrate dehydrogenase: icd2. Alternatively: Isocitrate + NADP+ <=> 2-Oxoglutarate + CO2 + NADPH + H+ (R00267, EC 1.1.1.42). Catalysed by isocitrate dehydrogenase: icd2.

Reaction sequence 3
1. L-Glutamate => N-Acetyl-L-glutamate. Acetyl-CoA + L-Glutamate <=> CoA + N-Acetyl-L-glutamate (R00259, EC 2.3.1.1). Catalysed by amino-acid N-acetyltransferase: MLBr00978; glutamate N-acetyltransferase / amino-acid N-acetyltransferase: argJ (MLBr01407).
2. N-Acetyl-L-glutamate => N-Acetyl-L-glutamate 5-phosphate. ATP + N-Acetyl-L-glutamate <=> ADP + N-Acetyl-L-glutamate 5-phosphate (R02649, EC 2.7.2.8). Catalysed by acetylglutamate kinase: argB (MLBr01408).
3. N-Acetyl-L-glutamate 5-phosphate => N-Acetyl-L-glutamate 5-semialdehyde. N-Acetyl-L-glutamate 5-semialdehyde + Orthophosphate + NADP+ <=> N-Acetyl-L-glutamate 5-phosphate + NADPH + H+ (R03443, EC 1.2.1.38). Catalysed by N-acetyl-gamma-glutamyl-phosphate reductase: argC (MLBr01406).
4. N-Acetyl-L-glutamate 5-semialdehyde => N-Acetylornithine. N-Acetylornithine + 2-Oxoglutarate <=> N-Acetyl-L-glutamate 5-semialdehyde + L-Glutamate (R02283, EC 2.6.1.11). Catalysed by acetylornithine/N-succinyldiaminopimelate aminotransferase: argD (MLBr01409).
5. N-Acetylornithine => L-Ornithine. N-Acetylornithine + L-Glutamate <=> L-Ornithine + N-Acetyl-L-glutamate (R02282, EC 2.3.1.35). Catalysed by glutamate N-acetyltransferase / amino-acid N-acetyltransferase: argJ.

Reaction sequence 4
1. 3-Methyl-2-oxobutanoic acid + Acetyl-CoA => alpha-Isopropylmalate. alpha-Isopropylmalate + CoA <=> Acetyl-CoA + 3-Methyl-2-oxobutanoic acid + H2O (R01213, EC 2.3.3.13). Catalysed by 2-isopropylmalate synthase: leuA (MLBr02324).
2. alpha-Isopropylmalate => (2R,3S)-3-Isopropylmalate. alpha-Isopropylmalate <=> 2-Isopropylmaleate + H2O (R03968, EC 4.2.1.33). Catalysed by 3-isopropylmalate/(R)-2-methylmalate dehydratase large subunit: leuC (MLBr01685); 3-isopropylmalate/(R)-2-methylmalate dehydratase small subunit: leuD (MLBr01684). Then: (2R,3S)-3-Isopropylmalate <=> 2-Isopropylmaleate + H2O (R04001, EC 4.2.1.33). Catalysed by 3-isopropylmalate/(R)-2-methylmalate dehydratase large subunit: leuC; 3-isopropylmalate/(R)-2-methylmalate dehydratase small subunit: leuD.
3. (2R,3S)-3-Isopropylmalate => 4-Methyl-2-oxopentanoate. (2R,3S)-3-Isopropylmalate + NAD+ <=> (2S)-2-Isopropyl-3-oxosuccinate + NADH + H+ (R04426, EC 1.1.1.85). Catalysed by 3-isopropylmalate dehydrogenase: leuB (MLBr01691). Then: 4-Methyl-2-oxopentanoate + CO2 <=> (2S)-2-Isopropyl-3-oxosuccinate (R01652). Non-enzymatic.

Reaction sequence 5 (genes listed for only part of it)
1. Pyruvate => (R)-2-Methylmalate. Reaction R07399.
2. (R)-2-Methylmalate => 2-Methylmaleate. (R)-2-Methylmalate <=> 2-Methylmaleate + H2O (R03896, EC 4.2.1.35). Catalysed by 3-isopropylmalate/(R)-2-methylmalate dehydratase large subunit: leuC; 3-isopropylmalate/(R)-2-methylmalate dehydratase small subunit: leuD.
3. 2-Methylmaleate => D-erythro-3-Methylmalate. 2-Methylmaleate + H2O <=> D-erythro-3-Methylmalate (R03898, EC 4.2.1.35). Catalysed by 3-isopropylmalate/(R)-2-methylmalate dehydratase large subunit: leuC; 3-isopropylmalate/(R)-2-methylmalate dehydratase small subunit: leuD.
4. D-erythro-3-Methylmalate => 2-Oxobutanoate. 2-Oxobutanoate + CO2 + NADH + H+ <=> D-erythro-3-Methylmalate + NAD+ (R00994, EC 1.1.1.85). Catalysed by 3-isopropylmalate dehydrogenase: leuB.

Further reactions
  L-Aspartate => 4-Phospho-L-aspartate. ATP + L-Aspartate <=> ADP + 4-Phospho-L-aspartate (R00480, EC 2.7.2.4). Catalysed by aspartate kinase: ask (MLBr02323).
  4-Phospho-L-aspartate => L-Aspartate 4-semialdehyde. L-Aspartate 4-semialdehyde + Orthophosphate + NADP+ <=> 4-Phospho-L-aspartate + NADPH + H+ (R02291, EC 1.2.1.11). Catalysed by aspartate-semialdehyde dehydrogenase: asd (MLBr02322).
  2-Oxoglutarate <=> L-Glutamate. L-Alanine + 2-Oxoglutarate <=> Pyruvate + L-Glutamate (R00258, EC 2.6.1.2). Catalysed by alanine-synthesizing transaminase: MLBr02502.
  2-Oxoglutarate => Succinyl-CoA. 2-Oxoglutarate + CoA + NAD+ <=> Succinyl-CoA + CO2 + NADH + H+ (R08549, EC 1.2.1.105). Catalysed by dihydrolipoyl dehydrogenase: lpd (MLBr02387); multifunctional 2-oxoglutarate metabolism enzyme: odhA (MLBr01095).
  2-Oxoadipate => Glutaryl-CoA. 2-Oxoadipate + CoA + NAD+ <=> Glutaryl-CoA + CO2 + NADH + H+ (R01933, EC 1.2.1.-). Catalysed by dihydrolipoyl dehydrogenase: lpd.
  Pyruvate => Acetyl-CoA. Pyruvate + CoA + NAD+ <=> Acetyl-CoA + CO2 + NADH + H+ (R00209, EC 1.2.1.104). Catalysed by pyruvate dehydrogenase E1 component: aceE (MLBr01651); dihydrolipoyl dehydrogenase: lpd; pyruvate dehydrogenase E2 component (dihydrolipoyllysine-residue acetyltransferase): MLBr00861.
  3-Methyl-2-oxobutanoic acid => 2-Methylpropanoyl-CoA. 3-Methyl-2-oxobutanoic acid + CoA + NAD+ <=> 2-Methylpropanoyl-CoA + CO2 + NADH + H+ (R01210, EC 1.2.1.25). Catalysed by dihydrolipoyl dehydrogenase: lpd.
  2-Oxobutanoate <=> (S)-2-Aminobutanoate. (S)-2-Aminobutanoate + 2-Oxoglutarate <=> 2-Oxobutanoate + L-Glutamate (R10991, EC 2.6.1.42). Catalysed by branched-chain amino acid aminotransferase: ilvE.
  (S)-3-Methyl-2-oxopentanoic acid => (S)-2-Methylbutanoyl-CoA. (S)-3-Methyl-2-oxopentanoic acid + CoA + NAD+ <=> (S)-2-Methylbutanoyl-CoA + CO2 + NADH + H+ (R03171, EC 1.2.1.25). Catalysed by dihydrolipoyl dehydrogenase: lpd.
  alpha-Isopropylmalate => (2R,3S)-3-Isopropylmalate. (2R,3S)-3-Isopropylmalate <=> alpha-Isopropylmalate (R10170, EC 4.2.1.33). Catalysed by 3-isopropylmalate/(R)-2-methylmalate dehydratase large subunit: leuC; 3-isopropylmalate/(R)-2-methylmalate dehydratase small subunit: leuD.
  (2R,3S)-3-Isopropylmalate => 4-Methyl-2-oxopentanoate. (2R,3S)-3-Isopropylmalate + NAD+ <=> 4-Methyl-2-oxopentanoate + CO2 + NADH + H+ (R10052, EC 1.1.1.85). Catalysed by 3-isopropylmalate dehydrogenase: leuB.
  4-Methyl-2-oxopentanoate <=> L-Leucine. L-Leucine + 2-Oxoglutarate <=> 4-Methyl-2-oxopentanoate + L-Glutamate (R01090, EC 2.6.1.42). Catalysed by branched-chain amino acid aminotransferase: ilvE.
  4-Methyl-2-oxopentanoate => 3-Methylbutanoyl-CoA. 4-Methyl-2-oxopentanoate + CoA + NAD+ <=> 3-Methylbutanoyl-CoA + CO2 + NADH + H+ (R01651, EC 1.2.1.25). Catalysed by dihydrolipoyl dehydrogenase: lpd.
  2-(2'-Methylthio)ethylmalic acid <=> 3-(2'-Methylthio)ethylmalic acid (R08620, EC 4.2.1.170). Catalysed by 3-isopropylmalate/(R)-2-methylmalate dehydratase large subunit: leuC.
  Links 2-Oxo-5-methylthiopentanoic acid and Homomethionine. 2-Oxo-5-methylthiopentanoic acid + L-Amino acid <=> Homomethionine + 2-Oxo acid (R08622, EC 2.6.1.-). Catalysed by branched-chain amino acid aminotransferase: ilvE.
  2-(3'-Methylthio)propylmalic acid <=> 3-(3'-Methylthio)propylmalic acid (R08624, EC 4.2.1.170). Catalysed by 3-isopropylmalate/(R)-2-methylmalate dehydratase large subunit: leuC.
  Links 2-Oxo-6-methylthiohexanoic acid and Dihomomethionine. 2-Oxo-6-methylthiohexanoic acid + L-Amino acid <=> Dihomomethionine + 2-Oxo acid (R08626, EC 2.6.1.-). Catalysed by branched-chain amino acid aminotransferase: ilvE.
  2-(4'-Methylthio)butylmalic acid <=> 3-(4'-Methylthio)butylmalic acid (R08628, EC 4.2.1.170). Catalysed by 3-isopropylmalate/(R)-2-methylmalate dehydratase large subunit: leuC.
  2-(5'-Methylthio)pentylmalic acid <=> 3-(5'-Methylthio)pentylmalic acid (R08634, EC 4.2.1.170). Catalysed by 3-isopropylmalate/(R)-2-methylmalate dehydratase large subunit: leuC.
  2-(6'-Methylthio)hexylmalic acid <=> 3-(6'-Methylthio)hexylmalic acid (R08641, EC 4.2.1.170). Catalysed by 3-isopropylmalate/(R)-2-methylmalate dehydratase large subunit: leuC.
  2-(7'-Methylthio)heptylmalic acid <=> 3-(7'-Methylthio)heptylmalic acid (R08645, EC 4.2.1.170). Catalysed by 3-isopropylmalate/(R)-2-methylmalate dehydratase large subunit: leuC.

The pathway described above: 2-Oxocarboxylic acid metabolism - Mycobacterium leprae Br4923
KEGG pathway mlb01210
Class: Pathway map

2-Oxocarboxylic acids, also called 2-oxo acids and alpha-keto acids, are the most elementary set of metabolites that includes pyruvate (2-oxopropanoate), 2-oxobutanoate, oxaloacetate (2-oxosuccinate) and 2-oxoglutarate. This diagram illustrates the architecture of chain extension and modification reaction modules for 2-oxocarboxylic acids. The chain extension module RM001 is a tricarboxylic pathway where acetyl-CoA derived carbon is used to extend the chain length by one. The chain modification modules RM002 (including RM032) and RM033, together with a reductive amination step (RC00006 or RC00036), generate basic and branched-chain amino acids, respectively. The modification module RM030 is used in the biosynthesis of glucosinolates, a class of plant secondary metabolites, for conversion to oxime followed by addition of thio-glucose moiety. Furthermore, the chain extension from 2-oxoadipate to 2-oxosuberate is followed by coenzyme B biosynthesis in methonogenic archaea.

Modules complete in this genome
  Valine/isoleucine biosynthesis, pyruvate => valine / 2-oxobutanoate => isoleucine (M00019)
  Ornithine biosynthesis, glutamate => ornithine (M00028)
  Citrate cycle, first carbon oxidation, oxaloacetate => 2-oxoglutarate (M00010)
  Citrate cycle, second carbon oxidation, 2-oxoglutarate => oxaloacetate (M00011)
  Leucine biosynthesis, 2-oxoisovalerate => 2-oxoisocaproate (M00432)
  Pyruvate oxidation, pyruvate => acetyl-CoA (M00307)

Related pathways
  Citrate cycle (TCA cycle); Arginine biosynthesis; Alanine, aspartate and glutamate metabolism; Glycine, serine and threonine metabolism; Cysteine and methionine metabolism; Valine, leucine and isoleucine biosynthesis; Lysine biosynthesis; Lysine degradation; Pyruvate metabolism; Propanoate metabolism; Methane metabolism
